One subsystem of KBase model GCF_000317675.1, a genome-scale metabolic model of Cyanobacterium aponinum PCC 10605: 45 reactions and 43 genes.
The model file names no subsystems; reactions are grouped by the subsystem or pathway that their identifiers have in BiGG, VMH, KEGG or MetaCyc, so a group may be only a fragment of its pathway.

reaction | equation | compartment | EC | gene rule | PMID
Uroporphyrinogen I carboxy-lyase | 4 H+ + UroporphyrinogenI ⇌ 4 CO2 + CoproporphyrinogenI | cytosol | 4.1.1.37 | CYAN10605_RS09840 | -
S-Adenosyl-L-methionine:precorrin-4 C20-methyltransferase | S-Adenosyl-L-methionine + Precorrin 2 ⇌ S-Adenosyl-homocysteine + H+ + Precorrin 3A | cytosol | 2.1.1.130 | CYAN10605_RS06410 | -
cobalt-precorrin-4 methyltransferase | S-Adenosyl-L-methionine + Cobalt-precorrin 4 ⇌ S-Adenosyl-homocysteine + H+ + Cobalt-precorrin 5 | cytosol | 2.1.1.133 | CYAN10605_RS01940 | -
S-adenosyl-L-methionine:precorrin-4 C11 methyltransferase | S-Adenosyl-L-methionine + Precorrin 4 ⇌ S-Adenosyl-homocysteine + H+ + Precorrin 5 | cytosol | 2.1.1.133 | CYAN10605_RS01940 | -
S-Adenosyl-L-methionine:precorrin-3B C17-methyltransferase | S-Adenosyl-L-methionine + Precorrin 3B ⇌ S-Adenosyl-homocysteine + 2 H+ + Precorrin 4 | cytosol | 2.1.1.131 | CYAN10605_RS04695 | -
precorrin-3B C17-methyltransferase | S-Adenosyl-L-methionine + Cobalt-precorrin 3 ⇌ S-Adenosyl-homocysteine + Cobalt-precorrin 4 | cytosol | 2.1.1.131 | CYAN10605_RS04695 | -
S-adenosyl-L-methionine:magnesium-protoporphyrin-IX O-methyltransferase | S-Adenosyl-L-methionine + Mg-protoporphyrin IX ⇌ S-Adenosyl-homocysteine + Mg-Protoporphyrin IX 13-monomethyl ester | cytosol | 2.1.1.11 | CYAN10605_RS12215 | -
magnesium-protoporphyrin-IX 13-monomethyl ester,NADPH:oxygen oxidoreductase (hydroxylating) | NADPH + O2 + H+ + Mg-Protoporphyrin IX 13-monomethyl ester ⇌ H2O + NADP + 13(1)-Hydroxy-Mg-protoporphyrin IX 13-monomethyl ester | cytosol | 1.14.13.81 | CYAN10605_RS07120 and CYAN10605_RS13465 | -
magnesium-protoporphyrin-IX 13-monomethyl ester,NADPH:oxygen oxidoreductase (hydroxylating) | NADPH + O2 + H+ + 13(1)-Hydroxy-Mg-protoporphyrin IX 13-monomethyl ester ⇌ 2 H2O + NADP + 13(1)-Oxo-Mg-protoporphyrin IX 13-monomethyl ester | cytosol | 1.14.13.81 | CYAN10605_RS07120 and CYAN10605_RS13465 | -
magnesium-protoporphyrin-IX 13-monomethyl ester,NADPH:oxygen oxidoreductase (hydroxylating) | NADPH + O2 + 13(1)-Oxo-Mg-protoporphyrin IX 13-monomethyl ester ⇌ 2 H2O + NADP + Divinylprotochlorophyllide | cytosol | 1.14.13.81 | CYAN10605_RS07120 and CYAN10605_RS13465 | -
chlorophyllide-a:NADP+ 7,8-oxidoreductase | NADP + Divinyl chlorophyllide a ⇌ NADPH + H+ + Divinylprotochlorophyllide | cytosol | 1.3.1.33 | CYAN10605_RS00925 | -
ATP:cob(I)yrinic acid-a,c-diamide Cobeta-adenosyltransferase | ATP + H+ + Cob(I)yrinate diamide ⇌ Triphosphate + Adenosyl cobyrinate diamide | cytosol | 2.5.1.17 | CYAN10605_RS03085 | -
ATP:cobinamide Cobeta-adenosyltransferase | ATP + H+ + Cobinamide ⇌ Triphosphate + Adenosyl cobinamide | cytosol | 2.5.1.17 | CYAN10605_RS03085 | -
Adenosyl cobinamide kinase | ATP + Adenosyl cobinamide ⇌ ADP + H+ + Adenosyl cobinamide phosphate | cytosol | 2.7.1.156 | CYAN10605_RS11045 | -
adenosylcobyric acid:(R)-1-aminopropan-2-yl phosphate ligase | ATP + (R)-1-Aminopropan-2-yl phosphate + Adenosylcobyric acid ⇌ ADP + Phosphate + H+ + Adenosyl cobinamide phosphate | cytosol | 6.3.1.10 | CYAN10605_RS06680 | -
Adenosyl cobinamide phosphate guanyltransferase | GTP + Adenosyl cobinamide phosphate ⇌ PPi + H+ + Adenosylcobinamide-GDP | cytosol | 2.7.7.62 | CYAN10605_RS11045 | -
Adenosylcobalamin 5'-phosphate synthase | alpha-Ribazole + Adenosylcobinamide-GDP ⇌ H+ + GMP + Calomide | cytosol | 2.7.8.26 | CYAN10605_RS12135 | -
rxn04413 | GTP + Adenosyl cobinamide ⇌ GDP + H+ + Adenosyl cobinamide phosphate | cytosol | 2.7.1.156 | CYAN10605_RS11045 | -
adenosylcobyric acid:(R)-1-aminopropan-2-ol ligase (ADP-forming) | ATP + 1-Aminopropan-2-ol + Adenosylcobyric acid ⇌ ADP + Phosphate + H+ + Adenosyl cobinamide | cytosol | 6.3.1.10 | CYAN10605_RS06680 | -
adenosylcobyric acid synthase (glutamine-hydrolysing) | 4 H2O + 4 ATP + 4 L-Glutamine + Adenosyl cobyrinate diamide ⇌ 4 ADP + 4 Phosphate + 4 L-Glutamate + 4 H+ + Adenosylcobyric acid | cytosol | 6.3.5.10 | CYAN10605_RS16385 | -
L-Glutamate:tRNA(Glu) ligase (AMP-forming) | ATP + L-Glutamate + tRNA-Glu → PPi + AMP + H+ + L-Glutamyl-tRNA-Glu | cytosol | 6.1.1.17, 6.1.1.24 | CYAN10605_RS01550 | -
L-glutamate-semialdehyde: NADP+ oxidoreductase(L-glutamyl-tRNA(Glu)-forming) | NADPH + H+ + L-Glutamyl-tRNA-Glu ⇌ NADP + L-Glutamate1-semialdehyde + tRNA-Glu | cytosol | 1.2.1.70 | CYAN10605_RS04420 | -
(S)-4-Amino-5-oxopentanoate 4,5-aminomutase | 5-Aminolevulinate ⇌ L-Glutamate1-semialdehyde | cytosol | 5.4.3.8 | CYAN10605_RS00700 | -
cobyrinate:L-glutamine amido-ligase (ADP-forming) | 2 H2O + 2 ATP + 2 L-Glutamine + Cobyrinate ⇌ 2 ADP + 2 Phosphate + 2 L-Glutamate + 2 H+ + Cob(II)yrinate diamide | cytosol | 6.3.5.11 | CYAN10605_RS04510 | -
5-aminolevulinate hydro-lyase (adding 5-aminolevulinate and cyclizing; porphobilinogen-forming) | 2 5-Aminolevulinate → 2 H2O + H+ + Porphobilinogen | cytosol | 4.2.1.24 | CYAN10605_RS01295 and CYAN10605_RS16580 | -
porphobilinogen:(4-[2-carboxyethyl]-3-[carboxymethyl]pyrrol-2-yl)methyltransferase (hydrolysing) | H2O + 4 Porphobilinogen → 4 NH3 + Hydroxymethylbilane | cytosol | 2.5.1.61, 4.3.1.8 | CYAN10605_RS01535 | -
Hydroxymethylbilane hydro-lyase(cyclizing) | Hydroxymethylbilane ⇌ H2O + UroporphyrinogenIII | cytosol | 4.2.1.75 | CYAN10605_RS02380 and CYAN10605_RS02385 | -
Uroporphyrinogen-III carboxy-lyase | 4 H+ + UroporphyrinogenIII ⇌ 4 CO2 + CoproporphyrinogenIII | cytosol | 4.1.1.37 | CYAN10605_RS09840 | -
Coproporphyrinogen:oxygen oxidoreductase(decarboxylating) | O2 + 2 H+ + CoproporphyrinogenIII ⇌ 2 H2O + 2 CO2 + ProtoporphyrinogenIX | cytosol | 1.3.3.3 | CYAN10605_RS03140 or (CYAN10605_RS11935 and CYAN10605_RS07125) | -
Protoporphyrinogen-IX:oxygen oxidoreductase | 3 O2 + 2 ProtoporphyrinogenIX → 6 H2O + 2 Protoporphyrin | cytosol | 1.3.3.4 | - | -
Magnesium-protoporphyrin IX chelatase | H2O + ATP + Mg + Protoporphyrin ⇌ ADP + Phosphate + 3 H+ + Mg-protoporphyrin IX | cytosol | 6.6.1.1 | CYAN10605_RS02350 or (CYAN10605_RS03600 and CYAN10605_RS00380) or CYAN10605_RS15075 | -
protoheme ferro-lyase (protoporphyrin-forming) | Protoporphyrin + Fe2+ ⇌ Heme + 2 H+ | cytosol | 4.99.1.1 | CYAN10605_RS03735 and CYAN10605_RS08125 | -
protoheme IX farnesyltransferase | H2O + Heme + Farnesyldiphosphate ⇌ PPi + H+ + hemeO | cytosol | 2.5.1.- | CYAN10605_RS06990 | -
L-threonine-O-3-phosphate carboxy-lyase | H+ + L-Threonine phosphate → CO2 + (R)-1-Aminopropan-2-yl phosphate | cytosol | 4.1.1.81 | CYAN10605_RS10935 | -
precorrin-8X methylmutase | 2 H+ + Cobalt-precorrin 8 ⇌ Cobyrinate | cytosol | 5.4.1.2, 5.4.99.60 | CYAN10605_RS04535 | -
Fe(II):oxygen oxidoreductase | O2 + 4 H+ + 4 Fe2+ ⇌ 2 H2O + 4 fe3 | cytosol | 1.16.3.1 | CYAN10605_RS16250 and CYAN10605_RS05170 | -
Nicotinate-nucleotide:dimethylbenzimidazole phospho-D-ribosyltransferase | Nicotinate ribonucleotide + Dimethylbenzimidazole ⇌ H+ + Niacin + alpha-Ribazole 5'-phosphate | cytosol | 2.4.2.21 | CYAN10605_RS06705 | -
alpha-ribazole 5-phosphate phosphatase | H2O + alpha-Ribazole 5'-phosphate → Phosphate + alpha-Ribazole | cytosol | 3.1.3.73 | CYAN10605_RS05595 | -
Precorrin 8X 11,12-methylmutase | 3 H+ + Precorrin 8 ⇌ Hydrogenobyrinate | cytosol | 5.4.1.2, 5.4.99.61 | CYAN10605_RS04535 | -
S-Adenosyl-L-methionine:uroporphyrin-III C-methyltransferase | NAD + Precorrin 2 → NADH + 2 H+ + Sirohydrochlorin | cytosol | 1.3.1.76 | - | -
sirohydrochlorin cobalt-lyase | Co2+ + Sirohydrochlorin ⇌ 2 H+ + Cobalt-precorrin 2 | cytosol | 4.99.1.3 | CYAN10605_RS11365 | -
S-Adenosyl-L-methionine:uroporphyrin-III C-methyltransferase | Sirohydrochlorin + Fe2+ → 2 H+ + Siroheme | cytosol | 4.99.1.4 | - | -
ATP-dependent ferredoxin:protochlorophyllide-a 7,8-oxidoreductase | H2O + ATP + H+ + Protochlorophyllide ⇌ ADP + Phosphate + Chlorophyllide | cytosol | 1.18.-.-, 1.3.7.7 | CYAN10605_RS08745 or CYAN10605_RS07435 or CYAN10605_RS08750 | -
chlorophyllide-a:phytyl-diphosphate phytyltransferase | H+ + Chlorophyllide + Phytyl diphosphate ⇌ PPi + Chlorophyll a | cytosol | 2.5.1.62 | CYAN10605_RS08875 | -
Chlorophyllide-a:NADP+ 7,8-oxidoreductase | NADP + Chlorophyllide ⇌ NADPH + H+ + Protochlorophyllide | cytosol | 1.3.1.33 | CYAN10605_RS00925 | -

Genes: CYAN10605_RS02350, CYAN10605_RS03600, CYAN10605_RS00380, CYAN10605_RS15075, CYAN10605_RS09840, CYAN10605_RS08745, CYAN10605_RS07435, CYAN10605_RS08750, CYAN10605_RS01940, CYAN10605_RS06680, CYAN10605_RS06410, CYAN10605_RS01535, CYAN10605_RS02380, CYAN10605_RS02385, CYAN10605_RS03085, CYAN10605_RS08875, CYAN10605_RS01550, CYAN10605_RS01295, CYAN10605_RS16580, CYAN10605_RS10935, CYAN10605_RS11045, CYAN10605_RS00700, CYAN10605_RS16385, CYAN10605_RS00925, CYAN10605_RS04535, CYAN10605_RS07120, CYAN10605_RS13465, CYAN10605_RS06990, CYAN10605_RS11365, CYAN10605_RS05595, CYAN10605_RS03140, CYAN10605_RS11935, CYAN10605_RS07125, CYAN10605_RS12135, CYAN10605_RS04695, CYAN10605_RS04510, CYAN10605_RS16250, CYAN10605_RS05170, CYAN10605_RS06705, CYAN10605_RS04420, CYAN10605_RS03735, CYAN10605_RS08125, CYAN10605_RS12215

Subsystem: Porphyrin and chlorophyll metabolism